Pathway: Valine, leucine and isoleucine biosynthesis - Candidatus Carsonella ruddii (Diaphorina cf. continua)
KEGG pathway crr00290
Organism: Candidatus Carsonella ruddii (Diaphorina cf. continua) (Prokaryotes > Bacteria > other Gammaproteobacteria > Carsonella)
Genes are placed on KEGG's reference pathway by orthology. The organism may not use every step.
Class: Metabolism > Amino acid metabolism

Leucine biosynthesis, 2-oxoisovalerate => 2-oxoisocaproate (module M00432, complete in this genome)
1) 3-Methyl-2-oxobutanoic acid + Acetyl-CoA => alpha-Isopropylmalate. alpha-Isopropylmalate + CoA <=> Acetyl-CoA + 3-Methyl-2-oxobutanoic acid + H2O (R01213, EC 2.3.3.13). Catalysed by 2-isopropylmalate synthase: leuA (CRDco_0890).
2) alpha-Isopropylmalate <=> (2R,3S)-3-Isopropylmalate. alpha-Isopropylmalate <=> 2-Isopropylmaleate + H2O (R03968, EC 4.2.1.33). Catalysed by 3-isopropylmalate/(R)-2-methylmalate dehydratase large subunit: leuC (CRDco_0910); 3-isopropylmalate/(R)-2-methylmalate dehydratase small subunit: leuD (CRDco_0920). Then: (2R,3S)-3-Isopropylmalate <=> 2-Isopropylmaleate + H2O (R04001, EC 4.2.1.33). Catalysed by 3-isopropylmalate/(R)-2-methylmalate dehydratase large subunit: leuC; 3-isopropylmalate/(R)-2-methylmalate dehydratase small subunit: leuD.
3) (2R,3S)-3-Isopropylmalate => 4-Methyl-2-oxopentanoate. (2R,3S)-3-Isopropylmalate + NAD+ <=> (2S)-2-Isopropyl-3-oxosuccinate + NADH + H+ (R04426, EC 1.1.1.85). Catalysed by 3-isopropylmalate dehydrogenase: leuB (CRDco_0930). Then: 4-Methyl-2-oxopentanoate + CO2 <=> (2S)-2-Isopropyl-3-oxosuccinate (R01652). Non-enzymatic.

Valine/isoleucine biosynthesis, pyruvate => valine / 2-oxobutanoate => isoleucine (module M00019, partly present)
1) Pyruvate => (S)-2-Acetolactate. (S)-2-Acetolactate + CO2 <=> 2 Pyruvate (R00226, EC 2.2.1.6). Catalysed by acetolactate synthase I/II/III large subunit: ilvB (CRDco_1410).
2) (S)-2-Acetolactate <=> 3-Hydroxy-3-methyl-2-oxobutanoic acid (R05071, EC 1.1.1.86). Catalysed by ketol-acid reductoisomerase: ilvC (CRDco_1390).
3) 3-Hydroxy-3-methyl-2-oxobutanoic acid <=> (R)-2,3-Dihydroxy-3-methylbutanoate. (R)-2,3-Dihydroxy-3-methylbutanoate + NADP+ <=> 3-Hydroxy-3-methyl-2-oxobutanoic acid + NADPH + H+ (R04440, EC 1.1.1.86). Catalysed by ketol-acid reductoisomerase: ilvC.
- Alternative to steps 2-3: (S)-2-Acetolactate => (R)-2,3-Dihydroxy-3-methylbutanoate. (R)-2,3-Dihydroxy-3-methylbutanoate + NADP+ <=> (S)-2-Acetolactate + NADPH + H+ (R04439, EC 1.1.1.86). Catalysed by ketol-acid reductoisomerase: ilvC.
4) (R)-2,3-Dihydroxy-3-methylbutanoate => 3-Methyl-2-oxobutanoic acid. (R)-2,3-Dihydroxy-3-methylbutanoate <=> 3-Methyl-2-oxobutanoic acid + H2O (R04441, EC 4.2.1.9). Catalysed by dihydroxy-acid dehydratase: ilvD (CRDco_0290).
5) 3-Methyl-2-oxobutanoic acid => L-Valine. L-Valine + 2-Oxoglutarate <=> 3-Methyl-2-oxobutanoic acid + L-Glutamate (R01214, EC 2.6.1.42). Catalysed by branched-chain amino acid aminotransferase: ilvE (CRDco_1840).
6) New starting compound: 2-Oxobutanoate => (S)-2-Aceto-2-hydroxybutanoate. Pyruvate + 2-Oxobutanoate <=> (S)-2-Aceto-2-hydroxybutanoate + CO2 (R08648, EC 2.2.1.6). Catalysed by acetolactate synthase I/II/III large subunit: ilvB.
7) (S)-2-Aceto-2-hydroxybutanoate <=> (R)-3-Hydroxy-3-methyl-2-oxopentanoate (R05069, EC 1.1.1.86). Catalysed by ketol-acid reductoisomerase: ilvC.
8) (R)-3-Hydroxy-3-methyl-2-oxopentanoate <=> (R)-2,3-Dihydroxy-3-methylpentanoate. (R)-2,3-Dihydroxy-3-methylpentanoate + NADP+ <=> (R)-3-Hydroxy-3-methyl-2-oxopentanoate + NADPH + H+ (R05068, EC 1.1.1.86). Catalysed by ketol-acid reductoisomerase: ilvC.
9) (R)-2,3-Dihydroxy-3-methylpentanoate => (S)-3-Methyl-2-oxopentanoic acid. (R)-2,3-Dihydroxy-3-methylpentanoate <=> (S)-3-Methyl-2-oxopentanoic acid + H2O (R05070, EC 4.2.1.9). Catalysed by dihydroxy-acid dehydratase: ilvD.
10) (S)-3-Methyl-2-oxopentanoic acid => L-Isoleucine. L-Isoleucine + 2-Oxoglutarate <=> (S)-3-Methyl-2-oxopentanoic acid + L-Glutamate (R02199, EC 2.6.1.42). Catalysed by branched-chain amino acid aminotransferase: ilvE.

Isoleucine biosynthesis, pyruvate => 2-oxobutanoate (module M00535, partly present)
1) Pyruvate => (R)-2-Methylmalate. Reaction R07399. No gene is listed for this step.
2) (R)-2-Methylmalate => 2-Methylmaleate. (R)-2-Methylmalate <=> 2-Methylmaleate + H2O (R03896, EC 4.2.1.35). Catalysed by 3-isopropylmalate/(R)-2-methylmalate dehydratase large subunit: leuC; 3-isopropylmalate/(R)-2-methylmalate dehydratase small subunit: leuD.
3) 2-Methylmaleate => D-erythro-3-Methylmalate. 2-Methylmaleate + H2O <=> D-erythro-3-Methylmalate (R03898, EC 4.2.1.35). Catalysed by 3-isopropylmalate/(R)-2-methylmalate dehydratase large subunit: leuC; 3-isopropylmalate/(R)-2-methylmalate dehydratase small subunit: leuD.
4) D-erythro-3-Methylmalate => 2-Oxobutanoate. 2-Oxobutanoate + CO2 + NADH + H+ <=> D-erythro-3-Methylmalate + NAD+ (R00994, EC 1.1.1.85). Catalysed by 3-isopropylmalate dehydrogenase: leuB.

Further reactions
- L-Leucine <=> 4-Methyl-2-oxopentanoate. L-Leucine + 2-Oxoglutarate <=> 4-Methyl-2-oxopentanoate + L-Glutamate (R01090, EC 2.6.1.42). Catalysed by branched-chain amino acid aminotransferase: ilvE.

Modules complete in this genome
- Leucine biosynthesis, 2-oxoisovalerate => 2-oxoisocaproate (M00432)
